Organism: Mus musculus
Category: Metabolite Pathway / Metabolic
Propagated by homology from SMP0022838

## Summary
A triglyceride (TG, triacylglycerol, TAG, or triacylglyceride) is an ester derived from glycerol and three fatty acids. Triglycerides are the main constituents of body fat in humans and other animals, as well as vegetable fat. They are also present in the blood to enable the bidirectional transference of adipose fat and blood glucose from the liver, and are a major component of human skin oils (Wikipedia). De novo biosynthesis of triglycerides is also known as the phosphatidic acid pathway, and it is mainly associated with the liver and adipose tissue. All membrane-localized enzymes are coloured dark green in the image. First, dihydroxyacetone phosphate (or glycerone phosphate) from glycolysis is used by the cytosolic enzyme glycerol-3-phosphate dehydrogenase [NAD(+)] to synthesize sn-glycerol 3-phosphate. Second, the mitochondrial outer membrane enzyme glycerol-3-phosphate acyltransferase esterifies an acyl-group to the sn-1 position of sn-glycerol 3-phosphate to form 1-acyl-sn-glycerol 3-phosphate (lysophosphatidic acid or LPA). The next three steps are localized to the endoplasmic reticulum membrane. The enzyme 1-acyl-sn-glycerol-3-phosphate acyltransferase converts LPA into phosphatidic acid (1,2-diacyl-sn-glycerol 3-phosphate) by esterifying an acyl-group to the sn-2 position of the glycerol backbone. Next, magnesium-dependent phosphatidate phosphatase catalyzes the conversion of phosphatidic acid into diacylglycerol. Last, the enzyme diacylglycerol O-acyltransferase synthesizes triacylglycerol from diacylglycerol and a fatty acyl-CoA.

## Proteins
Diacylglycerol O-acyltransferase 1 (Dgat1, Q9Z2A7); Glycerol-3-phosphate acyltransferase 1, mitochondrial (Gpam, Q61586); Phosphatidate phosphatase LPIN1 (Lpin1, Q91ZP3); 1-acyl-sn-glycerol-3-phosphate acyltransferase beta (Agpat2, Q8K3K7); Glycerol-3-phosphate dehydrogenase [NAD(+)], cytoplasmic (Gpd1, P13707)

## Metabolites
Arachidonyl-CoA; Coenzyme A; DG(20:1(11Z)/20:4(5Z,8Z,11Z,14Z)/0:0); Dihydroxyacetone phosphate; Glycerol 3-phosphate; Gondoyl-CoA; Hydrogen Ion; LPA(20:1(11Z)/0:0); NAD; NADH; Nervonoyl-CoA; PA(20:1(11Z)/20:4(5Z,8Z,11Z,14Z)); Phosphate; TG(20:1(11Z)/20:4(5Z,8Z,11Z,14Z)/24:1(15Z)); Water

## Reactions and transport
1. NADH + Dihydroxyacetone phosphate + Hydrogen Ion => NAD + Glycerol 3-phosphate; catalyst: Glycerol-3-phosphate dehydrogenase [NAD(+)], cytoplasmic (Gpd1)
2. Gondoyl-CoA + Glycerol 3-phosphate => Coenzyme A + LPA(20:1(11Z)/0:0); catalyst: Glycerol-3-phosphate acyltransferase 1, mitochondrial (Gpam)
3. Transport: LPA(20:1(11Z)/0:0) [Mitochondrial Outer Membrane] => LPA(20:1(11Z)/0:0) [Endoplasmic Reticulum Membrane]
4. LPA(20:1(11Z)/0:0) + Arachidonyl-CoA => Coenzyme A + PA(20:1(11Z)/20:4(5Z,8Z,11Z,14Z)); catalyst: 1-acyl-sn-glycerol-3-phosphate acyltransferase beta (Agpat2)
5. Water + PA(20:1(11Z)/20:4(5Z,8Z,11Z,14Z)) => DG(20:1(11Z)/20:4(5Z,8Z,11Z,14Z)/0:0) + Phosphate; catalyst: Phosphatidate phosphatase LPIN1 (Lpin1)
6. DG(20:1(11Z)/20:4(5Z,8Z,11Z,14Z)/0:0) + Nervonoyl-CoA => Coenzyme A + TG(20:1(11Z)/20:4(5Z,8Z,11Z,14Z)/24:1(15Z)); catalyst: Diacylglycerol O-acyltransferase 1 (Dgat1)

## Linked pathways
Glycolysis via Dihydroxyacetone phosphate

## References
PMID 8944226, PMID 3027100, PMID 3755721, PMID 3015943, PMID 11792863, PMID 11138012, PMID 16141072

Pathway: De Novo Triacylglycerol Biosynthesis TG(20:1(11Z)/20:4(5Z,8Z,11Z,14Z)/24:1(15Z)) (SMP0067657, PW068667)